SRR9206104.asm1 (Gibbons-Lab/2021_microbiome_course_data): Anaplerotic Reactions
Organism: an organism or community that the file does not name
4 reactions and 4 genes.
The model file names no subsystems; reactions are grouped by the subsystem or pathway that their identifiers have in BiGG, VMH, KEGG or MetaCyc, so a group may be only a fragment of its pathway.

- L-Malate + NAD+ → CO2 + NADH + Pyruvate in the cytosol. Malic enzyme (NAD) (EC 1.1.1.38, 1.1.1.39), encoded by k141_1084_129.
- L-Malate + NADP+ → CO2 + NADPH + Pyruvate in the cytosol. Malic enzyme (NADP) (EC 1.1.1.40), encoded by k141_1084_129.
- H2O + Diphosphate → H+ + 2 Phosphate in the cytosol. Inorganic diphosphatase (EC 3.6.1.1), encoded by k141_579_90 or k141_852_260.
- ATP + Oxaloacetate → ADP + CO2 + Phosphoenolpyruvate in the cytosol. Phosphoenolpyruvate carboxykinase (EC 4.1.1.49), encoded by k141_849_114.

Genes: k141_1084_129, k141_579_90, k141_852_260, k141_849_114